Histone phosphorylation in Campylobacter jejuni subsp jejuni LMG 23216
Subsystem of AGORA2 Campylobacter jejuni subsp jejuni LMG 23216, a genome-scale metabolic model of Campylobacter jejuni subsp jejuni LMG 23216, version 2.01. It holds 4 reactions and 4 genes.

reaction | equation | compartment | EC | gene rule | PMID
[Protein]-L-serine epimerase | Protein serine ⇌ [Protein]-D-serine | cytosol | - | CJE100_RS02145 or WP_002871264.1 | -
ATP:protein-L-histidine N(pi)-phosphotransferase | ATP + Protein histidine → ADP + H+ + Protein N-pros-phosphohistidine | cytosol | - | CJE100_RS01760 or WP_002871317.1 | -
Protein-N(pai)-phosphohistidine:sugar N(pai)-phosphotransferase | D-Mannose + Protein N-pros-phosphohistidine ⇌ D-Mannose 6-phosphate + Protein histidine | cytosol | - | - | -
Protein-N(pai)-phosphohistidine:sugar N(pai)-phosphotransferase | D-Fructose + Protein N-pros-phosphohistidine ⇌ D-Fructose 1-phosphate + Protein histidine | cytosol | - | - | -